AGORA2 Salmonella enterica subsp enterica serovar Enteritidis str CDC 2010K 1565: Fructose and mannose metabolism
Organism: Salmonella enterica subsp enterica serovar Enteritidis str CDC 2010K 1565
19 reactions and 20 genes.

1. D-Fructose 1-Phosphate D-Glyceraldehyde-3-Phosphate-Lyase, EC 4.1.2.13
   D-Fructose 1-phosphate ⇌ Dihydroxyacetone phosphate + D-Glyceraldehyde  (cytosol)
   Genes: SEEE1565_RS34730

2. L-fuculose 1-phosphate aldolase, EC 4.1.2.17
   L-Fuculose 1-phosphate ⇌ Dihydroxyacetone phosphate + (S)-lactaldehyde  (cytosol)
   Genes: SEEE1565_RS34255

3. Rhamnulose-1-phosphate aldolase, EC 4.1.2.19
   L-Rhamnulose 1-phosphate ⇌ Dihydroxyacetone phosphate + (S)-lactaldehyde  (cytosol)
   Genes: SEEE1565_RS28120

4. L-fucose isomerase, EC 5.3.1.25
   L-fucose ⇌ L-fuculose  (cytosol)
   Genes: SEEE1565_RS34265

5. L-fuculokinase, EC 2.7.1.51
   ATP + L-fuculose → ADP + L-Fuculose 1-phosphate + H+  (cytosol)
   Genes: SEEE1565_RS34270

6. Hexokinase (D-Mannose:ATP), EC 2.7.1.1, 2.7.1.7
   ATP + D-Mannose → ADP + H+ + D-Mannose 6-phosphate  (cytosol)

7. Mannose-6-Phosphate Isomerase, EC 5.3.1.8
   D-Mannose 6-phosphate ⇌ D-Fructose 6-phosphate  (cytosol)
   Genes: SEEE1565_RS25870 or SEEE1565_RS27990 or SEEE1565_RS31945 or SEEE1565_RS25955

8. mannitol-1-phosphate 5-dehydrogenase, EC 1.1.1.17
   D-Mannitol 1-phosphate + NAD+ ⇌ D-Fructose 6-phosphate + H+ + NADH  (cytosol)
   Genes: SEEE1565_RS41000

9. sorbitol-6-phosphate dehydrogenase, EC 1.1.1.140
   NAD+ + D-Sorbitol 6-phosphate ⇌ D-Fructose 6-phosphate + H+ + NADH  (cytosol)
   Genes: SEEE1565_RS36385

10. Phosphomannomutase, EC 5.4.2.8
   D-Mannose 1-phosphate ⇌ D-Mannose 6-phosphate  (cytosol)
   Genes: SEEE1565_RS25950 or SEEE1565_RS25865

11. Mannose-1-Phosphate Guanylyltransferase (GDP), EC 2.7.7.22
   GDP + H+ + D-Mannose 1-phosphate → GDP-alpha-D-mannose(2-) + phosphate  (cytosol)
   Genes: SEEE1565_RS25955 or SEEE1565_RS25870

12. GDP-D-Mannose Dehydratase, EC 4.2.1.47
   GDP-alpha-D-mannose(2-) → GDP-4-dehydro-6-deoxy-alpha-D-mannose(2-) + H2O  (cytosol)
   Genes: SEEE1565_RS25975

13. GDP-L-Fucose Synthase, EC 1.1.1.271
   GDP-4-dehydro-6-deoxy-alpha-D-mannose(2-) + H+ + NADPH → GDP-L-fucose(2-) + NADP+  (cytosol)
   Genes: SEEE1565_RS25970

14. Alpha-galactosidase (EC 3.2.1.22)
   H2O + mannotriose (beta-1,4) ⇌ D-Galactose + Melibiose  (cytosol)
   Genes: SEEE1565_RS41360

15. L-rhamnose isomerase, EC 5.3.1.14
   L-Rhamnose ⇌ L-Rhamnulose  (cytosol)
   Genes: SEEE1565_RS28115

16. rhamnulokinase, EC 2.7.1.5
   ATP + L-Rhamnulose → ADP + H+ + L-Rhamnulose 1-phosphate  (cytosol)
   Genes: SEEE1565_RS28110

17. D-Sorbitol Dehydrogenase (D-Fructose Producing), EC 1.1.1.14, 1.1.1.15
   NAD+ + D-glucitol → D-Fructose + H+ + NADH  (cytosol)

18. Hexokinase (D-Fructose:ATP), EC 2.7.1.1, 2.7.1.4
   ATP + D-Fructose → ADP + D-Fructose 6-phosphate + H+  (cytosol)
   Genes: SEEE1565_RS28010

19. xylose isomerase, EC 5.3.1.5
   D-glucose ⇌ D-Fructose  (cytosol)
   Genes: SEEE1565_RS40875